Carbon fixation in photosynthetic organisms - Candidatus Karelsulcia muelleri SMDSEM
KEGG pathway sms00710
Organism: Candidatus Karelsulcia muelleri SMDSEM (Prokaryotes > Bacteria > Bacteroidota > Karelsulcia)
The steps and any description are KEGG's general ones. This genome's genes are matched to them by orthology.
Class: Metabolism > Energy metabolism

Reactions
- 3-Phospho-D-glyceroyl phosphate => D-Glyceraldehyde 3-phosphate. D-Glyceraldehyde 3-phosphate + Orthophosphate + NAD+ <=> 3-Phospho-D-glyceroyl phosphate + NADH + H+ (R01061, EC 1.2.1.12). Catalysed by glyceraldehyde 3-phosphate dehydrogenase (phosphorylating): gapA (SMDSEM_268).
- D-Glyceraldehyde 3-phosphate + Glycerone phosphate => D-Fructose 1,6-bisphosphate. D-Fructose 1,6-bisphosphate <=> Glycerone phosphate + D-Glyceraldehyde 3-phosphate (R01068, EC 4.1.2.13). Catalysed by fructose-bisphosphate aldolase, class II: fbaA (SMDSEM_223).
- D-Fructose 6-phosphate + D-Glyceraldehyde 3-phosphate <=> D-Erythrose 4-phosphate + D-Xylulose 5-phosphate (R01067, EC 2.2.1.1). Catalysed by transketolase: tkt (SMDSEM_051), tkt (SMDSEM_052).
- D-Erythrose 4-phosphate + Glycerone phosphate => Sedoheptulose 1,7-bisphosphate. Sedoheptulose 1,7-bisphosphate <=> Glycerone phosphate + D-Erythrose 4-phosphate (R01829, EC 4.1.2.13). Catalysed by fructose-bisphosphate aldolase, class II: fbaA.
- Sedoheptulose 7-phosphate + D-Glyceraldehyde 3-phosphate <=> D-Ribose 5-phosphate + D-Xylulose 5-phosphate (R01641, EC 2.2.1.1). Catalysed by transketolase: tkt.
